beta-alanine biosynthesis II in Stanieria cyanosphaera
Subsystem of Stanieria-Cyanosphaera (paromita98/RECONSTRUCTION-OF-GENOME-SCALE-METABOLIC-MODEL), a genome-scale metabolic model of Stanieria cyanosphaera. It holds 16 reactions and 1 gene.

1. Propanoate:CoA ligase (AMP-forming), EC 6.2.1.17
   ATP + CoA + Propionate -> PPi + H+ + AMP + Propionyl-CoA  (cytosol)
   Genes: NC_019748_1_3292779_3294656

2. Butanoyl-CoA:oxygen 2-oxidoreductase, EC 1.3.8.1
   Crotonyl-CoA + FADH2 -> H+ + FAD + Butyryl-CoA  (cytosol)

3. ATP:propanoate adenylyltransferase, EC 6.2.1.17
   ATP + Propionate -> PPi + Propionyladenylate  (cytosol)
   Genes: NC_019748_1_3292779_3294656

4. Propionyladenylate:CoA propionyltransferase, EC 6.2.1.17
   CoA + Propionyladenylate -> H+ + AMP + Propionyl-CoA  (cytosol)
   Genes: NC_019748_1_3292779_3294656

5. 2-Methylpropanoyl-CoA:oxygen 2,3-oxidoreductase, EC 1.3.8.1
   O2 + 2 Isobutyryl-CoA -> 2 H2O + 2 Methacrylyl-CoA  (cytosol)

6. 3-Hydroxypropionyl-CoA hydro-lyase, EC 4.2.1.116
   3-Hydroxypropanoyl-CoA <-> H2O + Acrylyl-CoA  (cytosol)

7. rxn02260, EC 3.1.2.4
   H2O + 3-Hydroxypropanoyl-CoA -> 2 H+ + CoA + Hydracrylic acid  (cytosol)

8. 3-hydroxypropanoate:NAD+ oxidoreductase, EC 1.1.1.59
   NAD + Hydracrylic acid <-> H+ + NADH + 3-Oxopropanoate  (cytosol)

9. L-Alanine:3-oxopropanoate aminotransferase, EC 2.6.1.18
   L-Alanine + 3-Oxopropanoate <-> Pyruvate + beta-Alanine  (cytosol)

10. L-Alanine:3-oxopropanoate aminotransferase, EC 2.6.1.18
   L-Alanine + 3-Oxo-2-methylpropanoate <-> Pyruvate + L-3-Amino-isobutyrate  (cytosol)

11. rxn02261, EC 3.1.2.4
   H2O + 3-Hydroxypropanoyl-CoA -> 2 H+ + CoA + Hydracrylic acid  (cytosol)

12. (S)-2-methylbutanoyl-CoA:oxygen 2,3-oxidoreductase, EC 1.3.8.1
   O2 + 2 2-Methylbutyryl-CoA -> 2 H2O + 2 Tiglyl-CoA  (cytosol)

13. 3-Hydroxy-2-methylpropanoyl-CoA hydrolase, EC 3.1.2.4
   H2O + 3-Hydroxyisobutyryl-CoA -> 2 H+ + CoA + 3-Hydroxyisobutyrate  (cytosol)

14. Hexanoyl-CoA:(acceptor) 2,3-oxidoreductase, EC 1.3.8.1
   H+ + FAD + Hexanoyl-CoA <-> FADH2 + (2E)-Hexenoyl-CoA  (cytosol)

15. (S)-3-Hydroxyisobutyryl-CoA hydrolase, EC 3.1.2.4
   H2O + (S)-3-Hydroxyisobutyryl-CoA -> H+ + CoA + 3-Hydroxyisobutyrate  (cytosol)

16. 3-Hydroxy-2-methylpropanoyl-CoA hydrolase, EC 3.1.2.4
   H2O + 3-Hydroxyisobutyryl-CoA -> 2 H+ + CoA + (2R)-3-hydroxy-2-methylpropanoate  (cytosol)